1717.498 (emmamglass/PATHGENN): Glucosinolate biosynthesis
Organism: Corynebacterium diphtheriae
6 reactions and 1 gene.
The model file names no subsystems; reactions are grouped by the subsystem or pathway that their identifiers have in BiGG, VMH, KEGG or MetaCyc, so a group may be only a fragment of its pathway.
Gene identifiers with a prefix, such as cdi:DIP1127, appear to be sequence matches in KEGG and can belong to other species.

reaction | equation | compartment | EC | gene rule | PMID
2-(2'-methylthio)ethylmalate hydroxymutase | 2-(2'-Methylthio)ethylmalate <-> 3-(2'-Methylthio)ethylmalate | cytosol | 5.4.4.- | cdi:DIP1127 | -
2-(3'-methylthio)heptylmalate hydroxymutase | 2-(7'-Methylthio)heptylmalate <-> 3-(7'-Methylthio)heptylmalate | cytosol | 5.4.4.- | cdi:DIP1127 | -
2-(3'-methylthio)butylmalate hydroxymutase | 2-(4'-Methylthio)butylmalate <-> 3-(4'-Methylthio)butylmalate | cytosol | 5.4.4.- | cdi:DIP1127 | -
2-(3'-methylthio)pentylmalate hydroxymutase | 2-(5'-Methylthio)pentylmalate <-> 3-(5'-Methylthio)pentylmalate | cytosol | 5.4.4.- | cdi:DIP1127 | -
2-(3'-methylthio)hexylmalate hydroxymutase | 2-(6'-Methylthio)hexylmalate <-> 3-(6'-Methylthio)hexylmalate | cytosol | 5.4.4.- | cdi:DIP1127 | -
2-(3'-methylthio)propylmalate hydroxymutase | 2-(3'-Methylthio)propylmalate <-> 3-(3'-Methylthio)propylmalate | cytosol | 5.4.4.- | cdi:DIP1127 | -